One subsystem of 2702.475 (emmamglass/bacterialvaginosis_interactions), a genome-scale metabolic model of Gardnerella vaginalis: 15 reactions and 20 genes.
The model file names no subsystems; reactions are grouped by the subsystem or pathway that their identifiers have in BiGG, VMH, KEGG or MetaCyc, so a group may be only a fragment of its pathway.
Gene identifiers with a prefix, such as mib:UY43_C0001G0586, appear to be sequence matches in KEGG and can belong to other species.

1. 2-Phospho-D-glycerate 2,3-phosphomutase, EC 5.4.2.1, 5.4.2.11, 5.4.2.12
   3-Phosphoglycerate <=> 2-Phospho-D-glycerate  (cytosol)
   Genes: mib:UY43_C0001G0586 or bths:CNY62_11350 or gvg:HMPREF0421_20538 or bcho:BcFMB_06125

2. 14-3-2-protein, EC 4.2.1.11
   2-Phospho-D-glycerate <=> H2O + Phosphoenolpyruvate  (cytosol)
   Genes: gva:HMPREF0424_0662

3. ATP:pyruvate 2-O-phosphotransferase, EC 2.7.1.40
   ADP + Phosphoenolpyruvate + H+ <=> ATP + Pyruvate  (cytosol)
   Genes: gva:HMPREF0424_0607

4. pyruvate dehydrogenase E1 component alpha subunit, EC 1.2.4.1, 2.2.1.6, 4.1.1.1
   Pyruvate + TPP + H+ => CO2 + 2-Hydroxyethyl-ThPP  (cytosol)
   Genes: gva:HMPREF0424_1043

5. (S)-Lactate:NAD+ oxidoreductase, EC 1.1.1.27
   L-Lactate + NAD <=> NADH + Pyruvate + H+  (cytosol)
   Genes: gva:HMPREF0424_0663

6. 1,6-Diphosphofructose aldolase, EC 4.1.2.13
   1,6-di-O-phosphonato-beta-D-fructofuranose <=> Glycerone-phosphate + Glyceraldehyde3-phosphate  (cytosol)
   Genes: gva:HMPREF0424_0114

7. Triosephosphate Isomerase, EC 5.3.1.1
   Glyceraldehyde3-phosphate <=> Glycerone-phosphate  (cytosol)
   Genes: gva:HMPREF0424_0907 or tgy:X802_05030

8. 3-phosphoglyceraldehyde dehydrogenase, EC 1.2.1.12, 1.2.1.59
   NAD + Phosphate + Glyceraldehyde3-phosphate <=> NADH + H+ + 1,3-Bisphospho-D-glycerate  (cytosol)
   Genes: gva:HMPREF0424_0471

9. 3-PGK, EC 2.7.2.3
   ATP + 3-Phosphoglycerate <=> 1,3-Bisphospho-D-glycerate + ADP  (cytosol)
   Genes: dsd:GD606_04755 or gva:HMPREF0424_0908

10. RXN-6182, EC 5.3.1.9
   6-O-phosphonato-alpha-D-glucopyranose <=> 6-O-phosphonato-beta-D-fructofuranose  (cytosol)
   Genes: sniv:SFSGTM_15350 or gva:HMPREF0424_0343

11. ALCOHOL-DEHYDROG-RXN, EC 1.1.1.1, 1.1.1.71
   Ethanol + NAD <=> NADH + H+ + Acetaldehyde  (cytosol)
   Genes: gva:HMPREF0424_0254

12. Phosphoglucomutase, EC 5.4.2.2, 5.4.2.5
   Glucose-1-phosphate <=> D-glucose-6-phosphate  (cytosol)
   Genes: gvg:HMPREF0421_20388 or sll:SLITO_v1c08020

13. Glucose-6-Phosphate Isomerase, EC 5.1.3.15, 5.3.1.9
   D-glucose-6-phosphate <=> beta-D-Glucose 6-phosphate  (cytosol)
   Genes: sniv:SFSGTM_15350 or gva:HMPREF0424_0343

14. Glucose-6-Phosphate Isomerase, EC 5.3.1.9
   beta-D-Glucose 6-phosphate <=> D-fructose-6-phosphate  (cytosol)
   Genes: sniv:SFSGTM_15350 or gva:HMPREF0424_0343

15. Alpha-D-Glucose-1-Phosphate Phosphohydrolase, EC 3.1.3.10
   H2O + Glucose-1-phosphate => Phosphate + ALPHA-D-GLUCOSE  (cytosol)
   Genes: gvh:HMPREF9231_1023

Genes: mib:UY43_C0001G0586, bths:CNY62_11350, gvg:HMPREF0421_20538, bcho:BcFMB_06125, gva:HMPREF0424_0907, tgy:X802_05030, gva:HMPREF0424_0114, sniv:SFSGTM_15350, gva:HMPREF0424_0343, dsd:GD606_04755, gva:HMPREF0424_0908, gva:HMPREF0424_0254, gvg:HMPREF0421_20388, sll:SLITO_v1c08020, gvh:HMPREF9231_1023, gva:HMPREF0424_1043, gva:HMPREF0424_0662, gva:HMPREF0424_0471, gva:HMPREF0424_0607, gva:HMPREF0424_0663

Subsystem: Glycolysis / Gluconeogenesis